One subsystem of 1122157.5 (emmamglass/ProbioticsAndWomensHealth), a genome-scale metabolic model of Laribacter hongkongensis DSM 14985: 15 reactions and 13 genes.
The model file names no subsystems; reactions are grouped by the subsystem or pathway that their identifiers have in BiGG, VMH, KEGG or MetaCyc, so a group may be only a fragment of its pathway.
The model names genes by KEGG entries, such as iho:Igni_0698. These are probably homologs, not this organism's own genes.

reaction | equation | compartment | EC | gene rule | PMID
Molybdenum Cofactor Biosynthesis Protein 1 | H2O + GTP -> 8-amino-2,12,12-trihydroxy-4,4a,5a,6,9,10,11,11a,12,12a-decahydro-[1,3,2]dioxaphosphinino[4',5':5,6]pyrano[3,2-g]pteridine 2-oxide + PPi + H+ | cytosol | 4.1.99.18 | iho:Igni_0698 or lhk:LHK_01213 or lhk:LHK_00514 | -
Dihydroneopterin Aldolase | Dihydroneopterin <-> Glycolaldehyde + 6-hydroxymethyl dihydropterin | cytosol | 4.1.2.25 | lhk:LHK_00622 | -
2-amino-4-hydroxy-6-hydroxymethyldihydropteridine diphosphokinase | ATP + 6-hydroxymethyl dihydropterin <-> 2-Amino-4-hydroxy-6-hydroxymethyl-7-8-dihydropteridinediphosphate + AMP + 2 H+ | cytosol | 2.7.6.3 | lhk:LHK_01397 | -
(2-amino-4-hydroxy-7,8-dihydropteridin-6-yl)methyl-diphosphate:4-aminobenzoate 2-amino-4-hydroxydihydropteridine-6-methenyltransferase | ABEE + 2-Amino-4-hydroxy-6-hydroxymethyl-7-8-dihydropteridinediphosphate -> PPi + Dihydropteroate | cytosol | 2.5.1.15 | lhk:LHK_02899 | -
7,8-dihydrofolate synthetase | Dihydropteroate + ATP + L-Glutamate -> ADP + Phosphate + H+ + Dihydrofolate | cytosol | 6.3.2.12, 6.3.2.17 | lhk:LHK_02114 | -
2-Amino-4-hydroxy-6-hydroxymethyl-7,8-dihydropteridine:4- | ABEE + 6-hydroxymethyl dihydropterin <-> H2O + Dihydropteroate | cytosol | 2.5.1.15 | lhk:LHK_02899 | -
Gtp 8,9-Hydrolase | H2O + GTP -> Formamidopyrimidine nucleoside triphosphate + H+ | cytosol | 3.5.4.16 | euu:ADJ67_04210 or fam:OYT1_ch1501 | -
Formamidopyrimidine Nucleoside Triphosphate Amidohydrolase | H2O + Formamidopyrimidine nucleoside triphosphate <-> 2,5-Diaminopyrimidine nucleoside triphosphate + Formate + H+ | cytosol | 3.5.4.16 | euu:ADJ67_04210 or fam:OYT1_ch1501 | -
2,5-Diaminopyrimidine Nucleoside Triphosphate Mutase | 2,5-Diaminopyrimidine nucleoside triphosphate <-> 2,5-Diamino-6-(5'-triphosphoryl-3',4'-trihydroxy-2'-oxopentyl)- amino-4-oxopyrimidine | cytosol | 3.5.4.16 | euu:ADJ67_04210 or fam:OYT1_ch1501 | -
2-Amino-4-Hydroxy-6-(Erythro-1,2,3-Trihydroxypropyl) Dihydropteridine Triphosphate Hydrolase | 2,5-Diamino-6-(5'-triphosphoryl-3',4'-trihydroxy-2'-oxopentyl)- amino-4-oxopyrimidine -> H2O + 7,8-Dihydroneopterin 3'-triphosphate | cytosol | 3.5.4.16 | euu:ADJ67_04210 or fam:OYT1_ch1501 | -
Dihydroneopterin triphosphate pyrophosphatase | 7,8-Dihydroneopterin 3'-triphosphate + H2O -> Dihydroneopterin phosphate + PPi + H+ | cytosol | 3.6.1.-, 3.6.1.67 | lhk:LHK_01832 | -
2-Amino-4-Hydroxy-6-(Erythro-1,2,3-Trihydroxypropyl) Dihydropteridine Triphosphate Lyase | 7,8-Dihydroneopterin 3'-triphosphate <-> Triphosphate + 6-Pyruvoyltetrahydropterin | cytosol | 4.2.3.12 | lhk:LHK_01124 | -
7,8-Dihydroneopterin 3'-Triphosphate Acetaldehyde-Lyase (6-Carboxy-5,6,7,8-Tetrahydropterin And Triphosphate-Forming) | H2O + 7,8-Dihydroneopterin 3'-triphosphate <-> 2-amino-4-oxo-3,4,5,6,7,8-hexahydropteridine-6-carboxylate + Acetaldehyde + H+ + Triphosphate | cytosol | 4.1.2.50 | lhk:LHK_01124 | -
Aminodeoxychorismate Lyase | ADC -> Pyruvate + H+ + ABEE | cytosol | 4.1.3.38 | lhk:LHK_02554 | -
7-carboxy-7-carbaguanine:ammonia ligase (ADP-forming) | 2-amino-4-oxo-4,7-dihydro-3H-pyrrolo[2,3-d]pyrimidine-5-carboxylate + ATP + NH3 -> 7-Cyano-7-deazaguanine + H2O + ADP + Phosphate + H+ | cytosol | 6.3.4.20 | lhk:LHK_01125 | -

Genes: lhk:LHK_01832, lhk:LHK_01124, iho:Igni_0698, lhk:LHK_01213, lhk:LHK_00514, lhk:LHK_00622, lhk:LHK_02114, lhk:LHK_01397, lhk:LHK_02899, euu:ADJ67_04210, fam:OYT1_ch1501, lhk:LHK_02554, lhk:LHK_01125

Subsystem: Folate biosynthesis